Pathway: 2-Oxocarboxylic acid metabolism - Clostridium drakei
KEGG pathway cdrk01210
Organism: Clostridium drakei (Prokaryotes > Bacteria > Clostridia > Clostridium)
The steps and any description are KEGG's general ones. This genome's genes are matched to them by orthology.
Class: Pathway map

[Valine/isoleucine biosynthesis, pyruvate => valine / 2-oxobutanoate => isoleucine (module M00019, complete in this genome)]
1) Pyruvate => (S)-2-Acetolactate. (S)-2-Acetolactate + CO2 <=> 2 Pyruvate (R00226, EC 2.2.1.6). Catalysed by acetolactate synthase I/II/III large subunit: B9W14_09670, B9W14_10740; acetolactate synthase I/III small subunit: B9W14_10745.
2) (S)-2-Acetolactate <=> 3-Hydroxy-3-methyl-2-oxobutanoic acid (R05071, EC 1.1.1.86). Catalysed by ketol-acid reductoisomerase: B9W14_09665, B9W14_10715.
3) 3-Hydroxy-3-methyl-2-oxobutanoic acid => (R)-2,3-Dihydroxy-3-methylbutanoate. (R)-2,3-Dihydroxy-3-methylbutanoate + NADP+ <=> 3-Hydroxy-3-methyl-2-oxobutanoic acid + NADPH + H+ (R04440, EC 1.1.1.86). Catalysed by ketol-acid reductoisomerase: B9W14_09665, B9W14_10715.
Alternative to steps 2-3: (S)-2-Acetolactate => (R)-2,3-Dihydroxy-3-methylbutanoate. (R)-2,3-Dihydroxy-3-methylbutanoate + NADP+ <=> (S)-2-Acetolactate + NADPH + H+ (R04439, EC 1.1.1.86). Catalysed by ketol-acid reductoisomerase: B9W14_09665, B9W14_10715.
4) (R)-2,3-Dihydroxy-3-methylbutanoate => 3-Methyl-2-oxobutanoic acid. (R)-2,3-Dihydroxy-3-methylbutanoate <=> 3-Methyl-2-oxobutanoic acid + H2O (R04441, EC 4.2.1.9). Catalysed by dihydroxy-acid dehydratase: B9W14_17620.
5) 3-Methyl-2-oxobutanoic acid <=> L-Valine. L-Valine + 2-Oxoglutarate <=> 3-Methyl-2-oxobutanoic acid + L-Glutamate (R01214, EC 2.6.1.42). Catalysed by branched-chain amino acid aminotransferase: B9W14_00160, B9W14_03850.
6) New starting compound: 2-Oxobutanoate => (S)-2-Aceto-2-hydroxybutanoate. Pyruvate + 2-Oxobutanoate <=> (S)-2-Aceto-2-hydroxybutanoate + CO2 (R08648, EC 2.2.1.6). Catalysed by acetolactate synthase I/II/III large subunit: B9W14_09670, B9W14_10740; acetolactate synthase I/III small subunit: B9W14_10745.
7) (S)-2-Aceto-2-hydroxybutanoate <=> (R)-3-Hydroxy-3-methyl-2-oxopentanoate (R05069, EC 1.1.1.86). Catalysed by ketol-acid reductoisomerase: B9W14_09665, B9W14_10715.
8) (R)-3-Hydroxy-3-methyl-2-oxopentanoate => (R)-2,3-Dihydroxy-3-methylpentanoate. (R)-2,3-Dihydroxy-3-methylpentanoate + NADP+ <=> (R)-3-Hydroxy-3-methyl-2-oxopentanoate + NADPH + H+ (R05068, EC 1.1.1.86). Catalysed by ketol-acid reductoisomerase: B9W14_09665, B9W14_10715.
9) (R)-2,3-Dihydroxy-3-methylpentanoate => (S)-3-Methyl-2-oxopentanoic acid. (R)-2,3-Dihydroxy-3-methylpentanoate <=> (S)-3-Methyl-2-oxopentanoic acid + H2O (R05070, EC 4.2.1.9). Catalysed by dihydroxy-acid dehydratase: B9W14_17620.
10) (S)-3-Methyl-2-oxopentanoic acid <=> L-Isoleucine. L-Isoleucine + 2-Oxoglutarate <=> (S)-3-Methyl-2-oxopentanoic acid + L-Glutamate (R02199, EC 2.6.1.42). Catalysed by branched-chain amino acid aminotransferase: B9W14_00160, B9W14_03850.

[Citrate cycle, first carbon oxidation, oxaloacetate => 2-oxoglutarate (module M00010, complete in this genome)]
1) Oxaloacetate + Acetyl-CoA => Citrate. Citrate + CoA <=> Acetyl-CoA + H2O + Oxaloacetate (R00351, EC 2.3.3.3). Catalysed by citrate (Re)-synthase: B9W14_01275.
2) Citrate => Isocitrate. Citrate <=> cis-Aconitate + H2O (R01325, EC 4.2.1.3). Catalysed by aconitate hydratase: B9W14_20585. Then: Isocitrate <=> cis-Aconitate + H2O (R01900, EC 4.2.1.3). Catalysed by aconitate hydratase: B9W14_20585. Alternatively: Citrate <=> Isocitrate (R01324, EC 4.2.1.3). Catalysed by aconitate hydratase: B9W14_20585.
3) Isocitrate => 2-Oxoglutarate. Isocitrate + NAD+ <=> 2-Oxoglutarate + CO2 + NADH + H+ (R00709, EC 1.1.1.41). Catalysed by isocitrate dehydrogenase (NAD+): B9W14_01280.

[Leucine biosynthesis, 2-oxoisovalerate => 2-oxoisocaproate (module M00432, complete in this genome)]
1) 3-Methyl-2-oxobutanoic acid + Acetyl-CoA => alpha-Isopropylmalate. alpha-Isopropylmalate + CoA <=> Acetyl-CoA + 3-Methyl-2-oxobutanoic acid + H2O (R01213, EC 2.3.3.13). Catalysed by 2-isopropylmalate synthase: B9W14_10720.
2) alpha-Isopropylmalate => (2R,3S)-3-Isopropylmalate. alpha-Isopropylmalate <=> 2-Isopropylmaleate + H2O (R03968, EC 4.2.1.33). Catalysed by 3-isopropylmalate/(R)-2-methylmalate dehydratase large subunit: B9W14_10725; 3-isopropylmalate/(R)-2-methylmalate dehydratase small subunit: B9W14_10730. Then: (2R,3S)-3-Isopropylmalate <=> 2-Isopropylmaleate + H2O (R04001, EC 4.2.1.33). Catalysed by 3-isopropylmalate/(R)-2-methylmalate dehydratase large subunit: B9W14_10725; 3-isopropylmalate/(R)-2-methylmalate dehydratase small subunit: B9W14_10730.
3) (2R,3S)-3-Isopropylmalate => 4-Methyl-2-oxopentanoate. (2R,3S)-3-Isopropylmalate + NAD+ <=> (2S)-2-Isopropyl-3-oxosuccinate + NADH + H+ (R04426, EC 1.1.1.85). Catalysed by 3-isopropylmalate dehydrogenase: B9W14_10735. Then: 4-Methyl-2-oxopentanoate + CO2 <=> (2S)-2-Isopropyl-3-oxosuccinate (R01652). Non-enzymatic.

[Pyruvate oxidation, pyruvate => acetyl-CoA (module M00307, complete in this genome)]
1) Pyruvate + Thiamin diphosphate => 2-(alpha-Hydroxyethyl)thiamine diphosphate. Pyruvate + Thiamin diphosphate <=> 2-(alpha-Hydroxyethyl)thiamine diphosphate + CO2 (R00014, EC 2.2.1.6). Catalysed by acetolactate synthase I/II/III large subunit: B9W14_09670, B9W14_10740; acetolactate synthase I/III small subunit: B9W14_10745.
2) 2-(alpha-Hydroxyethyl)thiamine diphosphate + Enzyme N6-(lipoyl)lysine => [Dihydrolipoyllysine-residue acetyltransferase] S-acetyldihydrolipoyllysine + Thiamin diphosphate. Reaction R03270. No gene is listed for this step.
3) [Dihydrolipoyllysine-residue acetyltransferase] S-acetyldihydrolipoyllysine => Acetyl-CoA + Enzyme N6-(dihydrolipoyl)lysine. Acetyl-CoA + Enzyme N6-(dihydrolipoyl)lysine <=> CoA + [Dihydrolipoyllysine-residue acetyltransferase] S-acetyldihydrolipoyllysine (R02569, EC 2.3.1.12). Catalysed by pyruvate dehydrogenase E2 component (dihydrolipoyllysine-residue acetyltransferase): B9W14_03415.
Alternative to steps 1-3: Pyruvate => Acetyl-CoA. Pyruvate + CoA + NAD+ <=> Acetyl-CoA + CO2 + NADH + H+ (R00209, EC 1.2.1.104). Catalysed by dihydrolipoyl dehydrogenase: B9W14_22275; pyruvate dehydrogenase E2 component (dihydrolipoyllysine-residue acetyltransferase): B9W14_03415. Alternatively: 2 Reduced ferredoxin + Acetyl-CoA + CO2 + 2 H+ <=> 2 Oxidized ferredoxin + Pyruvate + CoA (R01196, EC 1.2.7.1, 1.2.7.11). Catalysed by pyruvate ferredoxin oxidoreductase alpha subunit: B9W14_07010, porA (B9W14_09020); pyruvate ferredoxin oxidoreductase beta subunit: B9W14_07015, B9W14_09025; pyruvate ferredoxin oxidoreductase delta subunit: B9W14_07005, B9W14_09015; pyruvate ferredoxin oxidoreductase gamma subunit: B9W14_07000, B9W14_09010; 2-oxoglutarate/2-oxoacid ferredoxin oxidoreductase subunit alpha: B9W14_07745, B9W14_12125, B9W14_19660, B9W14_23285; 2-oxoglutarate/2-oxoacid ferredoxin oxidoreductase subunit beta: B9W14_07750, B9W14_12120, B9W14_19655, B9W14_23280; pyruvate-ferredoxin/flavodoxin oxidoreductase: B9W14_03835, B9W14_12075. Alternatively: Pyruvate + CoA + Oxidized flavodoxin <=> Acetyl-CoA + CO2 + Reduced flavodoxin (R10866, EC 1.2.8.1). Catalysed by pyruvate-ferredoxin/flavodoxin oxidoreductase: B9W14_03835, B9W14_12075.
4) Enzyme N6-(dihydrolipoyl)lysine => Enzyme N6-(lipoyl)lysine. Enzyme N6-(dihydrolipoyl)lysine + NAD+ <=> Enzyme N6-(lipoyl)lysine + NADH + H+ (R07618, EC 1.8.1.4). Catalysed by dihydrolipoyl dehydrogenase: B9W14_22275.

[Ornithine biosynthesis, glutamate => ornithine (module M00028, partly present)]
1) L-Glutamate => N-Acetyl-L-glutamate. Reaction R00259. No gene is listed for this step.
2) N-Acetyl-L-glutamate => N-Acetyl-L-glutamate 5-phosphate. ATP + N-Acetyl-L-glutamate <=> ADP + N-Acetyl-L-glutamate 5-phosphate (R02649, EC 2.7.2.8). Catalysed by acetylglutamate kinase: B9W14_04790.
3) N-Acetyl-L-glutamate 5-phosphate => N-Acetyl-L-glutamate 5-semialdehyde. N-Acetyl-L-glutamate 5-semialdehyde + Orthophosphate + NADP+ <=> N-Acetyl-L-glutamate 5-phosphate + NADPH + H+ (R03443, EC 1.2.1.38). Catalysed by N-acetyl-gamma-glutamyl-phosphate reductase: B9W14_04785.
4) N-Acetyl-L-glutamate 5-semialdehyde => N-Acetylornithine. N-Acetylornithine + 2-Oxoglutarate <=> N-Acetyl-L-glutamate 5-semialdehyde + L-Glutamate (R02283, EC 2.6.1.11). Catalysed by acetylornithine/N-succinyldiaminopimelate aminotransferase: B9W14_04795, B9W14_10130.
5) N-Acetylornithine => L-Ornithine. Reaction R00669 or R02282. No gene is listed for this step.

[Isoleucine biosynthesis, pyruvate => 2-oxobutanoate (module M00535, partly present)]
1) Pyruvate => (R)-2-Methylmalate. Reaction R07399. No gene is listed for this step.
2) (R)-2-Methylmalate => 2-Methylmaleate. (R)-2-Methylmalate <=> 2-Methylmaleate + H2O (R03896, EC 4.2.1.35). Catalysed by 3-isopropylmalate/(R)-2-methylmalate dehydratase large subunit: B9W14_10725; 3-isopropylmalate/(R)-2-methylmalate dehydratase small subunit: B9W14_10730.
3) 2-Methylmaleate => D-erythro-3-Methylmalate. 2-Methylmaleate + H2O <=> D-erythro-3-Methylmalate (R03898, EC 4.2.1.35). Catalysed by 3-isopropylmalate/(R)-2-methylmalate dehydratase large subunit: B9W14_10725; 3-isopropylmalate/(R)-2-methylmalate dehydratase small subunit: B9W14_10730.
4) D-erythro-3-Methylmalate => 2-Oxobutanoate. 2-Oxobutanoate + CO2 + NADH + H+ <=> D-erythro-3-Methylmalate + NAD+ (R00994, EC 1.1.1.85). Catalysed by 3-isopropylmalate dehydrogenase: B9W14_10735.

[Further reactions]
L-Aspartate => 4-Phospho-L-aspartate. ATP + L-Aspartate <=> ADP + 4-Phospho-L-aspartate (R00480, EC 2.7.2.4). Catalysed by aspartate kinase: B9W14_05700, B9W14_10830.
4-Phospho-L-aspartate => L-Aspartate 4-semialdehyde. L-Aspartate 4-semialdehyde + Orthophosphate + NADP+ <=> 4-Phospho-L-aspartate + NADPH + H+ (R02291, EC 1.2.1.11). Catalysed by aspartate-semialdehyde dehydrogenase: B9W14_10835, B9W14_21180.
Links 2-Oxoglutarate + L-Phenylalanine and L-Glutamate + Phenylpyruvate. L-Phenylalanine + 2-Oxoglutarate <=> Phenylpyruvate + L-Glutamate (R00694, EC 2.6.1.1). Catalysed by aspartate aminotransferase: B9W14_05755, B9W14_09070, B9W14_09350; aspartate aminotransferase: B9W14_19140.
Links 2-Oxoglutarate + L-Tyrosine and L-Glutamate + 3-(4-Hydroxyphenyl)pyruvate. L-Tyrosine + 2-Oxoglutarate <=> 3-(4-Hydroxyphenyl)pyruvate + L-Glutamate (R00734, EC 2.6.1.1). Catalysed by aspartate aminotransferase: B9W14_05755, B9W14_09070, B9W14_09350; aspartate aminotransferase: B9W14_19140.
2-Oxoglutarate => Succinyl-CoA. 2 Reduced ferredoxin + Succinyl-CoA + CO2 + 2 H+ <=> 2 Oxidized ferredoxin + 2-Oxoglutarate + CoA (R01197, EC 1.2.7.11, 1.2.7.3). Catalysed by 2-oxoglutarate/2-oxoacid ferredoxin oxidoreductase subunit alpha: B9W14_07745, B9W14_12125, B9W14_19660, B9W14_23285; 2-oxoglutarate/2-oxoacid ferredoxin oxidoreductase subunit beta: B9W14_07750, B9W14_12120, B9W14_19655, B9W14_23280; 2-oxoglutarate ferredoxin oxidoreductase subunit delta: B9W14_07740, B9W14_12130, B9W14_19665, B9W14_23290; 2-oxoglutarate ferredoxin oxidoreductase subunit gamma: B9W14_07755, B9W14_12115, B9W14_19650, B9W14_23275.
2-Oxoglutarate => Succinyl-CoA. 2-Oxoglutarate + CoA + NAD+ <=> Succinyl-CoA + CO2 + NADH + H+ (R08549, EC 1.2.1.105). Catalysed by dihydrolipoyl dehydrogenase: B9W14_22275.
2-Oxoadipate => Glutaryl-CoA. 2-Oxoadipate + CoA + NAD+ <=> Glutaryl-CoA + CO2 + NADH + H+ (R01933, EC 1.2.1.-). Catalysed by dihydrolipoyl dehydrogenase: B9W14_22275.
2-Oxoadipate <=> L-2-Aminoadipate. L-2-Aminoadipate + 2-Oxoglutarate <=> 2-Oxoadipate + L-Glutamate (R01939, EC 2.6.1.39). Catalysed by 2-aminoadipate transaminase: B9W14_09660, B9W14_12010.
3-Methyl-2-oxobutanoic acid => 2-Methylpropanoyl-CoA. 3-Methyl-2-oxobutanoic acid + CoA + NAD+ <=> 2-Methylpropanoyl-CoA + CO2 + NADH + H+ (R01210, EC 1.2.1.25). Catalysed by dihydrolipoyl dehydrogenase: B9W14_22275.
2-Oxobutanoate => Propanoyl-CoA. 2 Oxidized ferredoxin + 2-Oxobutanoate + CoA <=> 2 Reduced ferredoxin + Propanoyl-CoA + CO2 + 2 H+ (R01199, EC 1.2.7.1). Catalysed by pyruvate ferredoxin oxidoreductase alpha subunit: B9W14_07010, porA; pyruvate ferredoxin oxidoreductase beta subunit: B9W14_07015, B9W14_09025; pyruvate ferredoxin oxidoreductase delta subunit: B9W14_07005, B9W14_09015; pyruvate ferredoxin oxidoreductase gamma subunit: B9W14_07000, B9W14_09010.
2-Oxobutanoate <=> (S)-2-Aminobutanoate. (S)-2-Aminobutanoate + 2-Oxoglutarate <=> 2-Oxobutanoate + L-Glutamate (R10991, EC 2.6.1.42). Catalysed by branched-chain amino acid aminotransferase: B9W14_00160, B9W14_03850.
(S)-3-Methyl-2-oxopentanoic acid => (S)-2-Methylbutanoyl-CoA. (S)-3-Methyl-2-oxopentanoic acid + CoA + NAD+ <=> (S)-2-Methylbutanoyl-CoA + CO2 + NADH + H+ (R03171, EC 1.2.1.25). Catalysed by dihydrolipoyl dehydrogenase: B9W14_22275.
Oxaloacetate <=> L-Aspartate. L-Aspartate + 2-Oxoglutarate <=> Oxaloacetate + L-Glutamate (R00355, EC 2.6.1.1). Catalysed by aspartate aminotransferase: B9W14_05755, B9W14_09070, B9W14_09350; aspartate aminotransferase: B9W14_19140.
alpha-Isopropylmalate => (2R,3S)-3-Isopropylmalate. (2R,3S)-3-Isopropylmalate <=> alpha-Isopropylmalate (R10170, EC 4.2.1.33). Catalysed by 3-isopropylmalate/(R)-2-methylmalate dehydratase large subunit: B9W14_10725; 3-isopropylmalate/(R)-2-methylmalate dehydratase small subunit: B9W14_10730.
(2R,3S)-3-Isopropylmalate => 4-Methyl-2-oxopentanoate. (2R,3S)-3-Isopropylmalate + NAD+ <=> 4-Methyl-2-oxopentanoate + CO2 + NADH + H+ (R10052, EC 1.1.1.85). Catalysed by 3-isopropylmalate dehydrogenase: B9W14_10735.
4-Methyl-2-oxopentanoate <=> L-Leucine. L-Leucine + 2-Oxoglutarate <=> 4-Methyl-2-oxopentanoate + L-Glutamate (R01090, EC 2.6.1.42). Catalysed by branched-chain amino acid aminotransferase: B9W14_00160, B9W14_03850.
4-Methyl-2-oxopentanoate => 3-Methylbutanoyl-CoA. 4-Methyl-2-oxopentanoate + CoA + NAD+ <=> 3-Methylbutanoyl-CoA + CO2 + NADH + H+ (R01651, EC 1.2.1.25). Catalysed by dihydrolipoyl dehydrogenase: B9W14_22275.
L-Alanine <=> Pyruvate. L-Alanine + Glyoxylate <=> Pyruvate + Glycine (R00369, EC 2.6.1.-). Catalysed by 2-aminoadipate transaminase: B9W14_09660, B9W14_12010.
2-(2'-Methylthio)ethylmalic acid <=> 3-(2'-Methylthio)ethylmalic acid (R08620, EC 4.2.1.170). Catalysed by 3-isopropylmalate/(R)-2-methylmalate dehydratase large subunit: B9W14_10725.
Links 2-Oxo-5-methylthiopentanoic acid and Homomethionine. 2-Oxo-5-methylthiopentanoic acid + L-Amino acid <=> Homomethionine + 2-Oxo acid (R08622, EC 2.6.1.-). Catalysed by branched-chain amino acid aminotransferase: B9W14_00160, B9W14_03850.
2-(3'-Methylthio)propylmalic acid <=> 3-(3'-Methylthio)propylmalic acid (R08624, EC 4.2.1.170). Catalysed by 3-isopropylmalate/(R)-2-methylmalate dehydratase large subunit: B9W14_10725.
Links 2-Oxo-6-methylthiohexanoic acid and Dihomomethionine. 2-Oxo-6-methylthiohexanoic acid + L-Amino acid <=> Dihomomethionine + 2-Oxo acid (R08626, EC 2.6.1.-). Catalysed by branched-chain amino acid aminotransferase: B9W14_00160, B9W14_03850.
2-(4'-Methylthio)butylmalic acid <=> 3-(4'-Methylthio)butylmalic acid (R08628, EC 4.2.1.170). Catalysed by 3-isopropylmalate/(R)-2-methylmalate dehydratase large subunit: B9W14_10725.
2-(5'-Methylthio)pentylmalic acid <=> 3-(5'-Methylthio)pentylmalic acid (R08634, EC 4.2.1.170). Catalysed by 3-isopropylmalate/(R)-2-methylmalate dehydratase large subunit: B9W14_10725.
2-(6'-Methylthio)hexylmalic acid <=> 3-(6'-Methylthio)hexylmalic acid (R08641, EC 4.2.1.170). Catalysed by 3-isopropylmalate/(R)-2-methylmalate dehydratase large subunit: B9W14_10725.
2-(7'-Methylthio)heptylmalic acid <=> 3-(7'-Methylthio)heptylmalic acid (R08645, EC 4.2.1.170). Catalysed by 3-isopropylmalate/(R)-2-methylmalate dehydratase large subunit: B9W14_10725.

[Modules complete in this genome]
Valine/isoleucine biosynthesis, pyruvate => valine / 2-oxobutanoate => isoleucine (M00019)
Citrate cycle, first carbon oxidation, oxaloacetate => 2-oxoglutarate (M00010)
Leucine biosynthesis, 2-oxoisovalerate => 2-oxoisocaproate (M00432)
Pyruvate oxidation, pyruvate => acetyl-CoA (M00307)
